AGORA2 Salmonella enterica subsp enterica serovar Paratyphi B str SPB7: ROS detoxification
Organism: Salmonella enterica subsp enterica serovar Paratyphi B str SPB7
3 reactions and 9 genes.

1. Superoxide Dismutase, EC 1.15.1.1
   2 proton + 2 superoxide -> Hydrogen peroxide + O2  (cytosol)
   Genes: SPAB_RS20445 or (WP_000007299.1 or SPAB_RS07690) or SPAB_RS07645 or WP_000122632.1

2. hydrogen peroxide reductase (thioredoxin), EC 1.11.1.7
   Hydrogen peroxide + Reduced thioredoxin -> 2 Water + Oxidized thioredoxin  (cytosol)
   Genes: SPAB_RS19760

3. Hydrogen-Peroxide:Hydrogen-Peroxide Oxidoreductase Ec:1.11.1.6
   2 Hydrogen peroxide -> 2 Water + O2  (cytosol)
   Genes: (WP_000019105.1 or SPAB_RS08255 or SPAB_RS20705) or (WP_000019105.1 or SPAB_RS20705 or SPAB_RS08255)